One subsystem of 1414851.3 (emmamglass/ProbioticsAndWomensHealth), a genome-scale metabolic model of Pelistega indica: 7 reactions and 9 genes.
The model file names no subsystems; reactions are grouped by the subsystem or pathway that their identifiers have in BiGG, VMH, KEGG or MetaCyc, so a group may be only a fragment of its pathway.
Gene identifiers with a prefix, such as amim:MIM_c29220, appear to be sequence matches in KEGG and can belong to other species.

1. 5,10-methylenetetrahydromethanopterin:glycine hydroxymethyltransferase, EC 2.1.2.-, 2.1.2.1
   H4MPT + L-Serine <-> 5,10-Methylenetetrahydromethanopterin + H2O + Glycine  (cytosol)
   Genes: amim:MIM_c29220

2. Methylamine:L-glutamate N-methyltransferase, EC 2.1.1.21
   Methanamine + L-Glutamate <-> N-Methyl-L-glutamate + NH3  (cytosol)
   Genes: cgc:Cyagr_1907

3. rxn07849, EC 1.2.99.5
   Formylmethanofuran + H2O <-> Methanofuran + Formate  (cytosol)
   Genes: mev:Metev_1435

4. Formate dehydrogenase (NADP+), EC 1.17.1.10, 1.2.1.43
   NADP + Formate -> NADPH + CO2  (cytosol)
   Genes: gme:Gmet_3022

5. RXN-2962, EC 1.-.-.-, 1.1.1.284
   S-(Hydroxymethyl)glutathione + NAD <-> S-Formylglutathione + NADH + H+  (cytosol)
   Genes: bts:Btus_1061

6. Fructose-Bisphosphate Aldolase, Putative, EC 4.1.2.13
   Glycerone-phosphate + Glyceraldehyde3-phosphate <-> D-fructose-1,6-bisphosphate  (cytosol)
   Genes: teq:TEQUI_0348 or pbb:AKN87_08145

7. Fructose-1,6-Bisphosphatase, Putative / D-Fructose-1,6-Bisphosphate 1-Phosphohydrolase, Putative / Fbpase, Putative, EC 3.1.3.11
   H2O + D-fructose-1,6-bisphosphate <-> Phosphate + D-fructose-6-phosphate  (cytosol)
   Genes: amim:MIM_c23250 or ppk:U875_07000

Genes: amim:MIM_c29220, cgc:Cyagr_1907, mev:Metev_1435, bts:Btus_1061, teq:TEQUI_0348, pbb:AKN87_08145, amim:MIM_c23250, ppk:U875_07000, gme:Gmet_3022

Subsystem: Methane metabolism